Glycerophospholipid metabolism in an organism or community that the file does not name
Subsystem of bin10.fa_assembly.RAST.mdl (vicru93/Community-scale-metabolic-modelling-in-AD), a genome-scale metabolic model of an organism or community that the file does not name. It holds 34 reactions and 16 genes.
The model file names no subsystems; reactions are grouped by the subsystem or pathway that their identifiers have in BiGG, VMH, KEGG or MetaCyc, so a group may be only a fragment of its pathway.

1. 1-tetradecanoyl-sn-glycerol 3-phosphate O-acyltransferase (n-C14:0), EC 2.3.1.51
   H+ + Myristoyl-ACP + 1-tetradecanoyl-sn-glycerol 3-phosphate => ACP + 1,2-ditetradecanoyl-sn-glycerol 3-phosphate  (cytosol)
   Genes: bin10.fa_assembly.RAST.CDS.1648_mRNA and bin10.fa_assembly.RAST.CDS.1648

2. CDP-diacylglycerol synthetase (n-C14:0), EC 2.7.7.41
   CTP + 1,2-ditetradecanoyl-sn-glycerol 3-phosphate => PPi + H+ + CDP-1,2-ditetradecanoylglycerol  (cytosol)
   Genes: bin10.fa_assembly.RAST.CDS.1887_mRNA and bin10.fa_assembly.RAST.CDS.1887

3. Phosphatidylserine syntase (n-C14:0), EC 2.7.8.8
   L-Serine + CDP-1,2-ditetradecanoylglycerol => CMP + 2 H+ + phosphatidylserine ditetradecanoyl  (cytosol)
   Genes: bin10.fa_assembly.RAST.CDS.2110_mRNA and bin10.fa_assembly.RAST.CDS.2110

4. Phosphatidylserine decarboxylase (n-C14:0), EC 4.1.1.65
   2 H+ + phosphatidylserine ditetradecanoyl => CO2 + phosphatidylethanolamine ditetradecanoyl  (cytosol)
   Genes: bin10.fa_assembly.RAST.CDS.2109_mRNA and bin10.fa_assembly.RAST.CDS.2109

5. CDP-diacylglycerol synthetase (n-C14:1), EC 2.7.7.41
   CTP + 1,2-ditetradec-7-enoyl-sn-glycerol 3-phosphate => PPi + H+ + CDP-1,2-ditetradec-7-enoylglycerol  (cytosol)
   Genes: bin10.fa_assembly.RAST.CDS.1887_mRNA and bin10.fa_assembly.RAST.CDS.1887

6. Phosphatidylserine syntase (n-C14:1), EC 2.7.8.8
   L-Serine + CDP-1,2-ditetradec-7-enoylglycerol => CMP + 2 H+ + phosphatidylserine ditetradec-7-enoyl  (cytosol)
   Genes: bin10.fa_assembly.RAST.CDS.2110_mRNA and bin10.fa_assembly.RAST.CDS.2110

7. Phosphatidylserine decarboxylase (n-C14:1), EC 4.1.1.65
   2 H+ + phosphatidylserine ditetradec-7-enoyl => CO2 + phosphatidylethanolamine ditetradec-7-enoyl  (cytosol)
   Genes: bin10.fa_assembly.RAST.CDS.2109_mRNA and bin10.fa_assembly.RAST.CDS.2109

8. Glycerophosphodiester phosphodiesterase (Glycerophosphoglycerol), EC 3.1.4.46
   H2O + Glycerophosphoglycerol => H+ + Glycerol-3-phosphate + Glycerol  (cytosol)
   Genes: bin10.fa_assembly.RAST.CDS.234 and bin10.fa_assembly.RAST.CDS.105 and bin10.fa_assembly.RAST.CDS.105_mRNA and bin10.fa_assembly.RAST.CDS.234_mRNA

9. sn-Glycerol-3-phosphate:NADP+ 2-oxidoreductase, EC 1.1.1.94
   NADP + Glycerol-3-phosphate <=> NADPH + H+ + Glycerone-phosphate  (cytosol)
   Genes: bin10.fa_assembly.RAST.CDS.126 and bin10.fa_assembly.RAST.CDS.126_mRNA

10. sn-Glycerol-3-phosphate:NAD+ 2-oxidoreductase, EC 1.1.1.8, 1.1.1.94
   NAD + Glycerol-3-phosphate <=> NADH + H+ + Glycerone-phosphate  (cytosol)
   Genes: bin10.fa_assembly.RAST.CDS.126 and bin10.fa_assembly.RAST.CDS.126_mRNA

11. glycerol-3-phosphate acyltransferase (C12:0), EC 2.3.1.15
   Glycerol-3-phosphate + Dodecanoyl-ACP => ACP + 1-dodecanoyl-sn-glycerol 3-phosphate  (cytosol)
   Genes: bin10.fa_assembly.RAST.CDS.303_mRNA and bin10.fa_assembly.RAST.CDS.303

12. Glycerophosphodiester phosphodiesterase (Glycerophosphoserine), EC 3.1.4.46
   H2O + Glycerophosphoserine <=> L-Serine + H+ + Glycerol-3-phosphate  (cytosol)
   Genes: bin10.fa_assembly.RAST.CDS.234 and bin10.fa_assembly.RAST.CDS.105 and bin10.fa_assembly.RAST.CDS.105_mRNA and bin10.fa_assembly.RAST.CDS.234_mRNA

13. Phosphatidylserine syntase (n-C16:1), EC 2.7.8.8
   L-Serine + CDP-1,2-dihexadec-9-enoylglycerol => CMP + 2 H+ + phosphatidylserine dihexadec-9-enoyl  (cytosol)
   Genes: bin10.fa_assembly.RAST.CDS.2110_mRNA and bin10.fa_assembly.RAST.CDS.2110

14. Phosphatidylserine decarboxylase (n-C16:1), EC 4.1.1.65
   2 H+ + phosphatidylserine dihexadec-9-enoyl => CO2 + phosphatidylethanolamine dihexadec-9enoyl  (cytosol)
   Genes: bin10.fa_assembly.RAST.CDS.2109_mRNA and bin10.fa_assembly.RAST.CDS.2109

15. Phosphatidylserine syntase (n-C18:0), EC 2.7.8.8
   L-Serine + CDP-1,2-dioctadecanoylglycerol => CMP + 2 H+ + phosphatidylserine dioctadecanoyl  (cytosol)
   Genes: bin10.fa_assembly.RAST.CDS.2110_mRNA and bin10.fa_assembly.RAST.CDS.2110

16. Phosphatidylserine decarboxylase (n-C18:0), EC 4.1.1.65
   2 H+ + phosphatidylserine dioctadecanoyl => CO2 + phosphatidylethanolamine dioctadecanoyl  (cytosol)
   Genes: bin10.fa_assembly.RAST.CDS.2109_mRNA and bin10.fa_assembly.RAST.CDS.2109

17. Phosphatidylserine syntase (n-C12:0), EC 2.7.8.8
   L-Serine + CDP-1,2-didodecanoylglycerol => CMP + 2 H+ + phosphatidylserine didodecanoyl  (cytosol)
   Genes: bin10.fa_assembly.RAST.CDS.2110_mRNA and bin10.fa_assembly.RAST.CDS.2110

18. Phosphatidylserine decarboxylase (n-C12:0), EC 4.1.1.65
   2 H+ + phosphatidylserine didodecanoyl => CO2 + phosphatidylethanolamine didodecanoyl  (cytosol)
   Genes: bin10.fa_assembly.RAST.CDS.2109_mRNA and bin10.fa_assembly.RAST.CDS.2109

19. Phosphatidylserine syntase (n-C18:1), EC 2.7.8.8
   L-Serine + CDP-1,2-dioctadec-11-enoylglycerol => CMP + 2 H+ + phosphatidylserine dioctadec-11-enoyl  (cytosol)
   Genes: bin10.fa_assembly.RAST.CDS.2110_mRNA and bin10.fa_assembly.RAST.CDS.2110

20. Phosphatidylserine decarboxylase (n-C18:1), EC 4.1.1.65
   2 H+ + phosphatidylserine dioctadec-11-enoyl => CO2 + phosphatidylethanolamine dioctadec-11-enoyl  (cytosol)
   Genes: bin10.fa_assembly.RAST.CDS.2109_mRNA and bin10.fa_assembly.RAST.CDS.2109

21. Phosphatidylserine syntase (n-C16:0), EC 2.7.8.8
   L-Serine + CDP-1,2-dihexadecanoylglycerol => CMP + 2 H+ + phosphatidylserine dihexadecanoyl  (cytosol)
   Genes: bin10.fa_assembly.RAST.CDS.2110_mRNA and bin10.fa_assembly.RAST.CDS.2110

22. Phosphatidylserine decarboxylase (n-C16:0), EC 4.1.1.65
   2 H+ + phosphatidylserine dihexadecanoyl => CO2 + phosphatidylethanolamine dihexadecanoyl  (cytosol)
   Genes: bin10.fa_assembly.RAST.CDS.2109_mRNA and bin10.fa_assembly.RAST.CDS.2109

23. glycerol-3-phosphate acyltransferase (C14:1), EC 2.3.1.15
   2 H+ + Glycerol-3-phosphate + Tetradecenoyl-ACP => ACP + 1-tetradec-7-enoyl-sn-glycerol 3-phosphate  (cytosol)
   Genes: bin10.fa_assembly.RAST.CDS.303_mRNA and bin10.fa_assembly.RAST.CDS.303

24. glycerol-3-phosphate acyltransferase (C16:0), EC 2.3.1.15
   2 H+ + Glycerol-3-phosphate + Palmitoyl-ACP => ACP + 1-hexadecanoyl-sn-glycerol 3-phosphate  (cytosol)
   Genes: bin10.fa_assembly.RAST.CDS.303_mRNA and bin10.fa_assembly.RAST.CDS.303

25. Phosphatidylglycerol synthase (n-C18:0), EC 2.7.8.5
   Glycerol-3-phosphate + CDP-1,2-dioctadecanoylglycerol => CMP + Phosphatidylglycerophosphate dioctadecanoyl  (cytosol)

26. phosphatidylglycerol phosphate phosphatase (n-C18:0), EC 3.1.3.27
   Phosphatidylglycerophosphate dioctadecanoyl + H2O => Phosphate + H+ + Phosphatidylglycerol dioctadecanoyl  (cytosol)

27. sn-Glycero-3-phosphocholine glycerophosphohydrolase, EC 3.1.4.2, 3.1.4.46
   H2O + Glycerophosphocholine => H+ + Glycerol-3-phosphate + Choline  (cytosol)
   Genes: bin10.fa_assembly.RAST.CDS.234 and bin10.fa_assembly.RAST.CDS.105 and bin10.fa_assembly.RAST.CDS.105_mRNA and bin10.fa_assembly.RAST.CDS.234_mRNA

28. CDP-diacylglycerol synthetase (n-C18:0), EC 2.7.7.41
   CTP + 1,2-dioctadecanoyl-sn-glycerol 3-phosphate => PPi + H+ + CDP-1,2-dioctadecanoylglycerol  (cytosol)
   Genes: bin10.fa_assembly.RAST.CDS.1887_mRNA and bin10.fa_assembly.RAST.CDS.1887

29. CDP-diacylglycerol synthetase (n-C12:0), EC 2.7.7.41
   CTP + 1,2-didodecanoyl-sn-glycerol 3-phosphate => PPi + H+ + CDP-1,2-didodecanoylglycerol  (cytosol)
   Genes: bin10.fa_assembly.RAST.CDS.1887_mRNA and bin10.fa_assembly.RAST.CDS.1887

30. CDP-diacylglycerol synthetase (n-C16:1), EC 2.7.7.41
   CTP + 1,2-dihexadec-9-enoyl-sn-glycerol 3-phosphate => PPi + H+ + CDP-1,2-dihexadec-9-enoylglycerol  (cytosol)
   Genes: bin10.fa_assembly.RAST.CDS.1887_mRNA and bin10.fa_assembly.RAST.CDS.1887

31. 1-octadec-7-enoyl-sn-glycerol 3-phosphate O-acyltransferase (n-C18:1), EC 2.3.1.51
   H+ + Octadecenoyl-ACP + 1-octadec-11-enoyl-sn-glycerol 3-phosphate => ACP + 1,2-dioctadec-11-enoyl-sn-glycerol 3-phosphate  (cytosol)
   Genes: bin10.fa_assembly.RAST.CDS.1648_mRNA and bin10.fa_assembly.RAST.CDS.1648

32. CDP-diacylglycerol synthetase (n-C18:1), EC 2.7.7.41
   CTP + 1,2-dioctadec-11-enoyl-sn-glycerol 3-phosphate => PPi + H+ + CDP-1,2-dioctadec-11-enoylglycerol  (cytosol)
   Genes: bin10.fa_assembly.RAST.CDS.1887_mRNA and bin10.fa_assembly.RAST.CDS.1887

33. sn-Glycero-3-phosphoethanolamine glycerophosphohydrolase, EC 3.1.4.2, 3.1.4.46
   H2O + Glycerophosphoethanolamine => H+ + Glycerol-3-phosphate + Aminoethanol  (cytosol)
   Genes: bin10.fa_assembly.RAST.CDS.234 and bin10.fa_assembly.RAST.CDS.105 and bin10.fa_assembly.RAST.CDS.105_mRNA and bin10.fa_assembly.RAST.CDS.234_mRNA

34. CDP-diacylglycerol synthetase (n-C16:0), EC 2.7.7.41
   CTP + 1,2-dihexadecanoyl-sn-glycerol 3-phosphate => PPi + H+ + CDP-1,2-dihexadecanoylglycerol  (cytosol)
   Genes: bin10.fa_assembly.RAST.CDS.1887_mRNA and bin10.fa_assembly.RAST.CDS.1887

Genes: bin10.fa_assembly.RAST.CDS.1648_mRNA, bin10.fa_assembly.RAST.CDS.1648, bin10.fa_assembly.RAST.CDS.1887_mRNA, bin10.fa_assembly.RAST.CDS.1887, bin10.fa_assembly.RAST.CDS.2110_mRNA, bin10.fa_assembly.RAST.CDS.2110, bin10.fa_assembly.RAST.CDS.234, bin10.fa_assembly.RAST.CDS.105, bin10.fa_assembly.RAST.CDS.105_mRNA, bin10.fa_assembly.RAST.CDS.234_mRNA, bin10.fa_assembly.RAST.CDS.2109_mRNA, bin10.fa_assembly.RAST.CDS.2109, bin10.fa_assembly.RAST.CDS.126, bin10.fa_assembly.RAST.CDS.126_mRNA, bin10.fa_assembly.RAST.CDS.303_mRNA, bin10.fa_assembly.RAST.CDS.303